One subsystem of AGORA2 Escherichia coli KTE4, a genome-scale metabolic model of Escherichia coli KTE4, version 2.01: 15 reactions and 23 genes.

reaction | equation | compartment | EC | gene rule | PMID
4-amino-5-hydroxymethyl-2-methylpyrimidine synthetase | 5-amino-1-(5-phospho-D-ribosyl)imidazole + H2O -> 4-Amino-5-hydroxymethyl-2-methylpyrimidine + glycolaldehyde + 0.5 O2 + phosphate | cytosol | - | WCC_RS02020 | -
hydroxymethylpyrimidine kinase (ATP) | 4-Amino-5-hydroxymethyl-2-methylpyrimidine + ATP -> 4-Amino-2-methyl-5-phosphomethylpyrimidine + ADP + H+ | cytosol | 2.7.1.49 | WCC_RS11995 | -
phosphomethylpyrimidine kinase | 4-Amino-2-methyl-5-phosphomethylpyrimidine + ATP -> 2-Methyl-4-amino-5-hydroxymethylpyrimidine diphosphate + ADP | cytosol | 2.7.4.7 | 1169325.3.2480_18.peg | -
thiamine-phosphate diphosphorylase | 2-Methyl-4-amino-5-hydroxymethylpyrimidine diphosphate + 4-Methyl-5-(2-phosphoethyl)-thiazole + H+ -> Diphosphate + Thiamin monophosphate | cytosol | 2.5.1.3 | WCC_RS02025 | -
Thiamin Phosphatase | H2O + Thiamin monophosphate -> phosphate + Thiamin | cytosol | 3.1.3.1, 3.1.3.100, 3.1.3.2 | WP_001513821.1 | -
thiamine kinase | ATP + Thiamin -> ADP + H+ + Thiamin monophosphate | cytosol | 2.7.1.89 | WCC_RS16900 or WP_001116600.1 | -
thiamine-phosphate kinase | ATP + Thiamin monophosphate -> ADP + Thiamine diphosphate | cytosol | 2.7.4.16 | WCC_RS20160 or WP_000742109.1 | -
Thiamine-phosphate diphosphorylase | 2-Methyl-4-amino-5-hydroxymethylpyrimidine diphosphate + 4-Methyl-5-[2-(phosphonooxy)ethyl]-1,3-thiazole-2-carboxylate + 2 H+ <-> CO2 + Diphosphate + Thiamin monophosphate | cytosol | - | 1169325.3.4562_5.peg | -
thiaminase | H2O + Thiamin -> 4-Amino-5-hydroxymethyl-2-methylpyrimidine + 4-Methyl-5-(2-hydroxyethyl)-thiazole + H+ | cytosol | 3.5.99.2 | WP_000766886.1 or WCC_RS19090 or WP_001237072.1 | -
hydroxyethylthiazole kinase | 4-Methyl-5-(2-hydroxyethyl)-thiazole + ATP -> 4-Methyl-5-(2-phosphoethyl)-thiazole + ADP + H+ | cytosol | 2.7.1.50 | WCC_RS11990 or WP_001195614.1 | -
4-amino-2-methyl-5-phosphomethylpyrimidine synthetase | 5-amino-1-(5-phospho-D-ribosyl)imidazole + H2O + NAD+ -> 4-Amino-2-methyl-5-phosphomethylpyrimidine + 2 Formate + 3 H+ + NADH | cytosol | - | - | -
4-amino-2-methyl-5-phosphomethylpyrimidine synthetase | 5-amino-1-(5-phospho-D-ribosyl)imidazole + S-Adenosyl-L-methionine -> 4-Amino-2-methyl-5-phosphomethylpyrimidine + carbon monoxide + 5-Deoxyadenosine + Formate + 2 H+ + L-methionine | cytosol | - | 1169325.3.4563_16.peg | -
tRNA uracil 4-sulfurtransferase | Adenylyl-[ThiS protein] + S-sulfanylcysteine-[IscS protein] + NADPH <-> AMP + HS-[IscS protein] + NADP+ + Thiocarboxy-[ThiS protein] | cytosol | - | 1169325.3.736_15.peg | -
Thiazole synthase | 1-deoxy-D-xylulose 5-phosphate + Iminoglycine + Thiocarboxy-[ThiS protein] <-> 2-[(2R,5Z)-2-Carboxy-4-methylthiazol-5(2H)-ylidene]ethyl phosphate + 2 H2O + H+ + [ThiS protein] | cytosol | - | 1169325.3.4559.peg | -
thiazole phosphate synthesis | ATP + L-cysteine + 1-deoxy-D-xylulose 5-phosphate + L-tyrosine -> 4-Hydroxy-benzyl alcohol + 4-Methyl-5-(2-phosphoethyl)-thiazole + L-alanine + AMP + CO2 + H2O + H+ + Diphosphate | cytosol | - | WP_000144575.1 and (WCC_RS02035 or WP_001166228.1) and unknown gene and WCC_RS02030 and unknown gene and WCC_RS02040 | -

Subsystem: Thiamine metabolism